2702.463 (emmamglass/bacterialvaginosis_interactions): Starch and sucrose metabolism
Organism: Gardnerella vaginalis
8 reactions and 15 genes.
The model file names no subsystems; reactions are grouped by the subsystem or pathway that their identifiers have in BiGG, VMH, KEGG or MetaCyc, so a group may be only a fragment of its pathway.
Gene identifiers with a prefix, such as gvg:HMPREF0421_21227, appear to be sequence matches in KEGG and can belong to other species.

1. 1,4-alpha-D-Glucan:orthophosphate alpha-D-glucosyltransferase (rxn31426_c), EC 2.4.1.1
   Glucose-1-phosphate + Amylose ⇌ Starch + Phosphate  (cytosol)
   Genes: gvg:HMPREF0421_21227 or gvg:HMPREF0421_21288 or gvh:HMPREF9231_1311 or thf:MA03_05655 or gvh:HMPREF9231_0024 or gvg:HMPREF0421_20237

2. maltose glucohydrolase (rxn32595_c), EC 3.2.1.20
   Maltose + H2O ⇌ 2 ALPHA-D-GLUCOSE  (cytosol)
   Genes: bpsc:BBPC_1736 or bfr:BF1397 or aft:BBF96_01660 or ane:AN27039_2097

3. R06088 (rxn28256_c), EC 3.2.1.20, 3.2.1.26, 3.2.1.48
   H2O + Sucrose ⇌ FRUCTOSE + ALPHA-D-GLUCOSE  (cytosol)
   Genes: bpsc:BBPC_1736 or bfr:BF1397 or aft:BBF96_01660 or ane:AN27039_2097

4. Hexokinase (rxn38344_c), EC 2.7.1.1, 2.7.1.4
   ATP + FRUCTOSE ⇌ ADP + H+ + 6-O-phosphonato-beta-D-fructofuranose  (cytosol)
   Genes: gvh:HMPREF9231_0350

5. Maltose alpha-D-glucosylmutase (rxn15226_c), EC 5.4.99.16
   Maltose ⇌ TRHL  (cytosol)
   Genes: gvh:HMPREF9231_1307

6. beta-D-Glucose 1-phosphate 1,6-phosphomutase (rxn01967_c), EC 5.4.2.6
   beta-D-Glucose 1-phosphate ⇌ beta-D-Glucose 6-phosphate  (cytosol)
   Genes: aarg:Aargi30884_05980 or mbu:Mbur_1556

7. D-Glucoside glucohydrolase (rxn06403_c), EC 3.2.1.21
   D-Glucoside + H2O ⇌ ROH + D-Glucose  (cytosol)
   Genes: noa:BKM31_32915

8. Cellobiose Glucohydrolase (rxn33580_c), EC 3.2.1.21
   CELB + H2O ⇌ 2 beta-D-Glucose  (cytosol)
   Genes: noa:BKM31_32915